bin_36_metaspades (gzampieri/coco_paper): Membrane Lipid Metabolism
Organism: an organism or community that the file does not name
35 reactions and 9 genes.
The model file names no subsystems; reactions are grouped by the subsystem or pathway that their identifiers have in BiGG, VMH, KEGG or MetaCyc, so a group may be only a fragment of its pathway.

- Acetyl-CoA + Tetradecanoyl-CoA (n-C14:0CoA) ⇌ 3-Oxohexadecanoyl-CoA + CoA in the cytosol. Acetyl-CoA C-acyltransferase (tetradecanoyl-CoA) (r) (EC 2.3.1.9), no gene assigned.
- Acetyl-CoA + ATP + Bicarbonate → ADP + H+ + Malonyl-CoA + Phosphate in the cytosol. Acetyl-CoA carboxylase (EC 6.4.1.2), encoded by bin_36_metaspades__1_190 or bin_36_metaspades__3_287.
- Acyl carrier protein + Malonyl-CoA ⇌ CoA + Malonyl-[acyl-carrier protein] in the cytosol. Malonyl-CoA-ACP transacylase (EC 2.3.1.86), encoded by bin_36_metaspades__3_300 or (bin_36_metaspades__3_298 and bin_36_metaspades__3_300).
- Acetoacetyl-ACP + 14 H+ + 4 Malonyl-[acyl-carrier protein] + 10 NADPH → 4 Acyl carrier protein + 4 CO2 + Dodecanoyl-ACP (n-C12:0ACP) + 5 H2O + 10 NADP+ in the cytosol. Fatty acid biosynthesis (n-C12:0), encoded by bin_36_metaspades__3_299.
- Acyl carrier protein + Acetyl-CoA ⇌ Acetyl-ACP + CoA in the cytosol. Acetyl-CoA ACP transacylase (EC 2.3.1.86), encoded by bin_36_metaspades__3_297 or bin_36_metaspades__3_298 or bin_36_metaspades__3_302 or (bin_36_metaspades__3_298 and bin_36_metaspades__3_302).
- Acetyl-ACP + H+ + Malonyl-[acyl-carrier protein] → Acyl carrier protein + Acetoacetyl-ACP + CO2 in the cytosol. Beta-ketoacyl-ACP synthase (EC 2.3.1.86), encoded by bin_36_metaspades__3_297 or bin_36_metaspades__3_302.
- Acetoacetyl-ACP + 17 H+ + 5 Malonyl-[acyl-carrier protein] + 12 NADPH → 5 Acyl carrier protein + 5 CO2 + 6 H2O + Myristoyl-ACP (n-C14:0ACP) + 12 NADP+ in the cytosol. Fatty acid biosynthesis (n-C14:0), encoded by bin_36_metaspades__3_299 or bin_36_metaspades__3_380.
- Acetoacetyl-ACP + 16 H+ + 5 Malonyl-[acyl-carrier protein] + 11 NADPH → 5 Acyl carrier protein + 5 CO2 + 6 H2O + 11 NADP+ + Cis-tetradec-7-enoyl-[acyl-carrier protein] (n-C14:1) in the cytosol. Fatty acid biosynthesis (n-C14:1), encoded by bin_36_metaspades__3_299.
- Acetoacetyl-ACP + 20 H+ + 6 Malonyl-[acyl-carrier protein] + 14 NADPH → 6 Acyl carrier protein + 6 CO2 + 7 H2O + 14 NADP+ + Palmitoyl-ACP (n-C16:0ACP) in the cytosol. Fatty acid biosynthesis (n-C16:0), encoded by bin_36_metaspades__3_299 or bin_36_metaspades__3_380.
- Acetoacetyl-ACP + 19 H+ + 6 Malonyl-[acyl-carrier protein] + 13 NADPH → 6 Acyl carrier protein + 6 CO2 + 7 H2O + Cis-hexadec-9-enoyl-[acyl-carrier protein] (n-C16:1) + 13 NADP+ in the cytosol. Fatty acid biosynthesis (n-C16:1), encoded by bin_36_metaspades__3_299.
- Acetoacetyl-ACP + 22 H+ + 7 Malonyl-[acyl-carrier protein] + 15 NADPH → 7 Acyl carrier protein + 7 CO2 + 8 H2O + 15 NADP+ + Cis-octadec-11-enoyl-[acyl-carrier protein] (n-C18:1) in the cytosol. Fatty acid biosynthesis (n-C18:1), encoded by bin_36_metaspades__3_299 or bin_36_metaspades__3_380.
- Dodecanoyl-ACP (n-C12:0ACP) + 2 H+ + Malonyl-[acyl-carrier protein] + NADPH → (R)-3-Hydroxytetradecanoyl-[acyl-carrier protein] + Acyl carrier protein + CO2 + NADP+ in the cytosol. 3-hydroxy-myristoyl-ACP synthesis, encoded by bin_36_metaspades__3_299.
- Acetyl-CoA + H+ + Malonyl-[acyl-carrier protein] → Acetoacetyl-ACP + CO2 + CoA in the cytosol. Beta-ketoacyl-ACP synthase (2) (EC 2.3.1.180), encoded by bin_36_metaspades__3_297 or bin_36_metaspades__3_302.
- H+ + Malonyl-[acyl-carrier protein] → Acetyl-ACP + CO2 in the cytosol. Malonyl-ACP decarboxylase (EC 4.1.1.87), encoded by bin_36_metaspades__3_297 or bin_36_metaspades__3_302.
- FAD + Tetradecanoyl-CoA (n-C14:0CoA) ⇌ FADH2 + Trans-Tetradec-2-enoyl-CoA in the cytosol. Acyl-CoA dehydrogenase (tetradecanoyl-CoA) (EC 1.3.99.3), no gene assigned.
- Tetradecenoyl-CoA (n-C14:1CoA) ⇌ Trans-Tetradec-2-enoyl-CoA in the cytosol. 3-cis-2-trans-enoyl-CoA isomerase (EC 5.3.3.8), encoded by bin_36_metaspades__5_40.
- FAD + Palmitoyl-CoA (n-C16:0CoA) ⇌ FADH2 + Trans-Hexadec-2-enoyl-CoA in the cytosol. Acyl-CoA dehydrogenase (hexadecanoyl-CoA) (EC 1.3.99.3), no gene assigned.
- Hexadecenoyl-CoA (n-C16:1CoA) ⇌ Trans-Hexadec-2-enoyl-CoA in the cytosol. 3-cis-2-trans-enoyl-CoA isomerase (EC 5.3.3.8), encoded by bin_36_metaspades__5_40.
- (S)-3-Hydroxyhexadecanoyl-CoA ⇌ H2O + Trans-Hexadec-2-enoyl-CoA in the cytosol. 3-hydroxyacyl-CoA dehydratase (3-hydroxyhexadecanoyl-CoA) (EC 4.2.1.74), no gene assigned.
- Octadecenoyl-CoA (n-C18:1CoA) ⇌ Trans-Octadec-2-enoyl-CoA in the cytosol. 3-cis-2-trans-enoyl-CoA isomerase (EC 5.3.3.8), encoded by bin_36_metaspades__5_40.
- (S)-3-Hydroxyhexadecanoyl-CoA + NAD+ → 3-Oxohexadecanoyl-CoA + H+ + NADH in the cytosol. 3-hydroxyacyl-CoA dehydrogenase (3-oxohexadecanoyl-CoA) (EC 1.1.1.35), encoded by bin_36_metaspades__5_40.
- Acetoacetyl-CoA + H+ + NADH ⇌ (S)-3-Hydroxybutanoyl-CoA + NAD+ in the cytosol. 3-hydroxyacyl-CoA dehydrogenase (acetoacetyl-CoA) (EC 1.1.1.35), no gene assigned.
- (S)-3-Hydroxybutanoyl-CoA + NAD+ → Acetoacetyl-CoA + H+ + NADH in the cytosol. 3-hydroxyacyl-CoA dehydrogenase (acetoacetyl-CoA) (EC 1.1.1.35), encoded by bin_36_metaspades__5_40.
- 3-Oxohexanoyl-CoA + H+ + NADH ⇌ (S)-3-Hydroxyhexanoyl-CoA + NAD+ in the cytosol. 3-hydroxyacyl-CoA dehydrogenase (3-oxohexanoyl-CoA) (EC 1.1.1.35), no gene assigned.
- (S)-3-Hydroxyhexanoyl-CoA + NAD+ → 3-Oxohexanoyl-CoA + H+ + NADH in the cytosol. 3-hydroxyacyl-CoA dehydrogenase (3-oxohexanoyl-CoA) (EC 1.1.1.35), encoded by bin_36_metaspades__5_40.
- 3-Oxooctanoyl-CoA + H+ + NADH ⇌ (S)-3-Hydroxyoctanoyl-CoA + NAD+ in the cytosol. 3-hydroxyacyl-CoA dehydrogenase (3-oxooctanoyl-CoA) (EC 1.1.1.35), no gene assigned.
- (S)-3-Hydroxyoctanoyl-CoA + NAD+ → 3-Oxooctanoyl-CoA + H+ + NADH in the cytosol. 3-hydroxyacyl-CoA dehydrogenase (3-oxooctanoyl-CoA) (EC 1.1.1.35), encoded by bin_36_metaspades__5_40.
- 3-Oxodecanoyl-CoA + H+ + NADH ⇌ (S)-3-Hydroxydecanoyl-CoA + NAD+ in the cytosol. 3-hydroxyacyl-CoA dehydrogenase (3-oxodecanoyl-CoA) (EC 1.1.1.35), no gene assigned.
- (S)-3-Hydroxydecanoyl-CoA + NAD+ → 3-Oxodecanoyl-CoA + H+ + NADH in the cytosol. 3-hydroxyacyl-CoA dehydrogenase (3-oxodecanoyl-CoA) (EC 1.1.1.35), encoded by bin_36_metaspades__5_40.
- 3-Oxododecanoyl-CoA + H+ + NADH ⇌ (S)-3-Hydroxydodecanoyl-CoA + NAD+ in the cytosol. 3-hydroxyacyl-CoA dehydrogenase (3-oxododecanoyl-CoA) (EC 1.1.1.35), no gene assigned.
- (S)-3-Hydroxydodecanoyl-CoA + NAD+ → 3-Oxododecanoyl-CoA + H+ + NADH in the cytosol. 3-hydroxyacyl-CoA dehydrogenase (3-oxododecanoyl-CoA) (EC 1.1.1.35), encoded by bin_36_metaspades__5_40.
- 3-Oxotetradecanoyl-CoA + H+ + NADH ⇌ (S)-3-Hydroxytetradecanoyl-CoA + NAD+ in the cytosol. 3-hydroxyacyl-CoA dehydrogenase (3-oxotetradecanoyl-CoA) (EC 1.1.1.35), no gene assigned.
- (S)-3-Hydroxytetradecanoyl-CoA + NAD+ → 3-Oxotetradecanoyl-CoA + H+ + NADH in the cytosol. 3-hydroxyacyl-CoA dehydrogenase (3-oxotetradecanoyl-CoA) (EC 1.1.1.35), encoded by bin_36_metaspades__5_40.
- 3-Oxooctadecanoyl-CoA + H+ + NADH ⇌ (S)-3-Hydroxyoctadecanoyl-CoA + NAD+ in the cytosol. 3-hydroxyacyl-CoA dehydrogenase (3-oxooctadecanoyl-CoA), peroxisomal (EC 1.1.1.35), no gene assigned.
- (S)-3-Hydroxyoctadecanoyl-CoA + NAD+ → 3-Oxooctadecanoyl-CoA + H+ + NADH in the cytosol. 3-hydroxyacyl-CoA dehydrogenase (3-oxooctadecanoyl-CoA) (EC 1.1.1.35), encoded by bin_36_metaspades__5_40.